One subsystem of BiGGr 562_63863, a genome-scale metabolic model of Escherichia coli (genome 562.63863): 301 reactions and 274 genes (part 2 of 2).
The model file names no subsystems; reactions are grouped by the subsystem or pathway that their identifiers have in BiGG, VMH, KEGG or MetaCyc, so a group may be only a fragment of its pathway.

reaction | equation | compartment | EC | gene rule | PMID
L-methionine S-oxide transport via ABC system (periplasm) | ATP(4-) [cytosol] + H2O [cytosol] + L-methionine (S)-S-oxide [periplasm] => ADP(3-) [cytosol] + hydron [cytosol] + L-methionine (S)-S-oxide [cytosol] + phosphate [cytosol] | several | - | - | -
isethionate transport via ABC system (periplasm) | ATP(4-) [cytosol] + H2O [cytosol] + isethionate [periplasm] => ADP(3-) [cytosol] + hydron [cytosol] + isethionate [cytosol] + phosphate [cytosol] | several | - | (AMNPINJH_03613 and AMNPINJH_03612 and AMNPINJH_03611) or (AMNPINJH_02963 and AMNPINJH_02962 and AMNPINJH_02960) | -
Na+/myo-inositol symporter (periplasm) | myo-inositol [periplasm] + sodium(1+) [periplasm] => myo-inositol [cytosol] + sodium(1+) [cytosol] | several | - | AMNPINJH_00105 | -
L-methionine R-oxide transport via ABC system (periplasm) | ATP(4-) [cytosol] + H2O [cytosol] + L-methionine (R)-S-oxide [periplasm] => ADP(3-) [cytosol] + hydron [cytosol] + L-methionine (R)-S-oxide [cytosol] + phosphate [cytosol] | several | - | - | -
methanesulfonate transport via ABC system (periplasm) | ATP(4-) [cytosol] + H2O [cytosol] + methanesulfonate [periplasm] => ADP(3-) [cytosol] + hydron [cytosol] + methanesulfonate [cytosol] + phosphate [cytosol] | several | - | AMNPINJH_02963 and AMNPINJH_02960 and AMNPINJH_02962 | -
maltose transport via ABC system (periplasm) | ATP(4-) [cytosol] + H2O [cytosol] + maltose [periplasm] => ADP(3-) [cytosol] + hydron [cytosol] + maltose [cytosol] + phosphate [cytosol] | several | 3.6.3.19 | AMNPINJH_04332 and AMNPINJH_04329 and AMNPINJH_04333 and AMNPINJH_04331 | -
Mannose-6-phosphate transport via phosphate antiport (periplasm) | alpha-D-mannose 6-phosphate(2-) [periplasm] + 2 phosphate [cytosol] => alpha-D-mannose 6-phosphate(2-) [cytosol] + 2 phosphate [periplasm] | several | - | AMNPINJH_00118 | -
2-O-alpha-mannosyl-D-glycerate transport via PEP:Pyr PTS (periplasm) | 2-(alpha-D-mannosyl)-D-glycerate [periplasm] + phosphonatoenolpyruvate [cytosol] => 2-O-(6-phospho-alpha-D-mannosyl)-D-glycerate [cytosol] + pyruvate [cytosol] | several | - | AMNPINJH_01403 and AMNPINJH_03247 and AMNPINJH_01402 | -
Cobinamide transport via ABC system (uptake, periplasm) | ATP(4-) [cytosol] + cobinamide [periplasm] + H2O [cytosol] => ADP(3-) [cytosol] + cobinamide [cytosol] + hydron [cytosol] + phosphate [cytosol] | several | 3.6.3.33 | AMNPINJH_02166 and AMNPINJH_03794 and AMNPINJH_02168 | -
mannitol transport via PEP:Pyr PTS (periplasm) | D-mannitol [periplasm] + phosphonatoenolpyruvate [cytosol] => D-mannitol 1-phosphate(2-) [cytosol] + pyruvate [cytosol] | several | - | (AMNPINJH_01403 and AMNPINJH_00189 and AMNPINJH_01402) or (AMNPINJH_01403 and AMNPINJH_00901 and AMNPINJH_00902 and AMNPINJH_01402) or (AMNPINJH_01403 and AMNPINJH_01156 and AMNPINJH_01158 and AMNPINJH_01157 and AMNPINJH_01402) | -
NMN permease (periplasm) | NMN(-) [periplasm] => NMN(-) [cytosol] | several | - | AMNPINJH_03226 | -
Pantothenate sodium symporter (periplasm) | sodium(1+) [periplasm] + (R)-pantothenate [periplasm] => sodium(1+) [cytosol] + (R)-pantothenate [cytosol] | several | - | AMNPINJH_00546 | -
L-proline transport via ABC system (periplasm) | ATP(4-) [cytosol] + H2O [cytosol] + L-proline [periplasm] => ADP(3-) [cytosol] + hydron [cytosol] + phosphate [cytosol] + L-proline [cytosol] | several | - | AMNPINJH_01183 and AMNPINJH_01182 and AMNPINJH_01181 | -
Na+/Proline-L symporter (periplasm) | sodium(1+) [periplasm] + L-proline [periplasm] => sodium(1+) [cytosol] + L-proline [cytosol] | several | - | AMNPINJH_02880 | -
putrescine transport via ABC system (periplasm) | ATP(4-) [cytosol] + H2O [cytosol] + 1,4-butanediammonium [periplasm] => ADP(3-) [cytosol] + hydron [cytosol] + phosphate [cytosol] + 1,4-butanediammonium [cytosol] | several | 3.6.3.31 | (AMNPINJH_03046 and AMNPINJH_03045 and AMNPINJH_03043 and AMNPINJH_03044) or (AMNPINJH_02469 and AMNPINJH_02467 and AMNPINJH_02468 and AMNPINJH_02466) or (AMNPINJH_02765 and AMNPINJH_02764 and AMNPINJH_02766 and AMNPINJH_02767) | -
Adenosylcobalamin transport via ABC system (periplasm) | cobamamide [periplasm] + ATP(4-) [cytosol] + H2O [cytosol] => cobamamide [cytosol] + ADP(3-) [cytosol] + hydron [cytosol] + phosphate [cytosol] | several | - | AMNPINJH_02168 and AMNPINJH_03794 and AMNPINJH_02166 | -
L-carnitine transport via ABC system (periplasm) | ATP(4-) [cytosol] + (R)-carnitine [periplasm] + H2O [cytosol] => ADP(3-) [cytosol] + (R)-carnitine [cytosol] + hydron [cytosol] + phosphate [cytosol] | several | - | AMNPINJH_01181 and AMNPINJH_01183 and AMNPINJH_01182 | -
crotonobetaine transport via ABC system (periplasm) | ATP(4-) [cytosol] + (E)-4-(trimethylammonio)but-2-enoate [periplasm] + H2O [cytosol] => ADP(3-) [cytosol] + (E)-4-(trimethylammonio)but-2-enoate [cytosol] + hydron [cytosol] + phosphate [cytosol] | several | - | AMNPINJH_01182 and AMNPINJH_01183 and AMNPINJH_01181 | -
D-ribose transport via ABC system (periplasm) | ATP(4-) [cytosol] + H2O [cytosol] + D-ribofuranose [periplasm] => ADP(3-) [cytosol] + hydron [cytosol] + phosphate [cytosol] + D-ribofuranose [cytosol] | several | 3.6.3.17 | (AMNPINJH_04110 and AMNPINJH_04112 and AMNPINJH_04111 and AMNPINJH_04109) or (AMNPINJH_00010 and AMNPINJH_00009 and AMNPINJH_00011 and AMNPINJH_00012) or (AMNPINJH_04269 and AMNPINJH_04271 and AMNPINJH_04270) | -
Glycerol-3-phosphate : phosphate antiporter (periplasm) | sn-glycerol 3-phosphate(2-) [periplasm] + phosphate [cytosol] => sn-glycerol 3-phosphate(2-) [cytosol] + phosphate [periplasm] | several | - | AMNPINJH_01573 | -
glycolate transport via sodium symport (periplasm) | glycolate [periplasm] + sodium(1+) [periplasm] => glycolate [cytosol] + sodium(1+) [cytosol] | several | - | AMNPINJH_04293 | -
glycerol transport via channel (periplasm) | glycerol [cytosol] <=> glycerol [periplasm] | several | - | AMNPINJH_04445 | -
H2O transport via diffusion (periplasm) | H2O [periplasm] <=> H2O [cytosol] | several | - | AMNPINJH_03022 | -
L-glutamine transport via ABC system (periplasm) | ATP(4-) [cytosol] + L-glutamine [periplasm] + H2O [cytosol] => ADP(3-) [cytosol] + L-glutamine [cytosol] + hydron [cytosol] + phosphate [cytosol] | several | 3.6.3.21 | AMNPINJH_03093 and AMNPINJH_03095 and AMNPINJH_03094 | -
L-glutamate transport via ABC system (periplasm) | ATP(4-) [cytosol] + L-glutamate(1-) [periplasm] + H2O [cytosol] => ADP(3-) [cytosol] + L-glutamate(1-) [cytosol] + hydron [cytosol] + phosphate [cytosol] | several | 3.6.3.21 | AMNPINJH_03325 and AMNPINJH_03323 and AMNPINJH_03324 and AMNPINJH_03327 | -
L-histidine transport via ABC system (periplasm) | ATP(4-) [cytosol] + H2O [cytosol] + L-histidine zwitterion [periplasm] => ADP(3-) [cytosol] + hydron [cytosol] + L-histidine zwitterion [cytosol] + phosphate [cytosol] | several | 3.6.3.21 | AMNPINJH_01501 and AMNPINJH_01502 and AMNPINJH_01500 and AMNPINJH_01499 | -
Na+/glutamate symport (periplasm) | L-glutamate(1-) [periplasm] + sodium(1+) [periplasm] => L-glutamate(1-) [cytosol] + sodium(1+) [cytosol] | several | - | AMNPINJH_00133 | -
Glyceraldehyde facilitated diffusion (periplasm) | D-glyceraldehyde [periplasm] <=> D-glyceraldehyde [cytosol] | several | - | AMNPINJH_04445 | -
D-glucose transport via PEP:Pyr PTS (periplasm) | D-glucopyranose [periplasm] + phosphonatoenolpyruvate [cytosol] => D-glucopyranose 6-phosphate(2-) [cytosol] + pyruvate [cytosol] | several | - | (AMNPINJH_02264 and AMNPINJH_01403 and AMNPINJH_01401 and AMNPINJH_01402) or (AMNPINJH_02789 and AMNPINJH_01402 and AMNPINJH_01403 and AMNPINJH_01401) or (AMNPINJH_02054 and AMNPINJH_01403 and AMNPINJH_02055 and AMNPINJH_02056 and AMNPINJH_01402) | -
Urea transport via facilitate diffusion (periplasm) | carbamimidic acid [periplasm] <=> carbamimidic acid [cytosol] | several | - | AMNPINJH_04445 | -
sn-Glycerol 3-phosphate transport via ABC system (periplasm) | ATP(4-) [cytosol] + sn-glycerol 3-phosphate(2-) [periplasm] + H2O [cytosol] => ADP(3-) [cytosol] + sn-glycerol 3-phosphate(2-) [cytosol] + hydron [cytosol] + phosphate [cytosol] | several | 3.6.3.20 | AMNPINJH_00342 and AMNPINJH_00343 and AMNPINJH_00341 and AMNPINJH_00344 | -
D-galactose transport via ABC system (periplasm) | ATP(4-) [cytosol] + alpha-D-galactose [periplasm] + H2O [cytosol] => ADP(3-) [cytosol] + alpha-D-galactose [cytosol] + hydron [cytosol] + phosphate [cytosol] | several | 3.6.3.17 | (AMNPINJH_01668 and AMNPINJH_01667 and AMNPINJH_01666) or (AMNPINJH_04112 and AMNPINJH_04110 and AMNPINJH_04111 and AMNPINJH_04109) | -
arsenite efflux via ATP hydrolysis (periplasm) | arsenite(3-) [cytosol] + ATP(4-) [cytosol] + H2O [cytosol] => ADP(3-) [cytosol] + arsenite(3-) [periplasm] + hydron [cytosol] + phosphate [cytosol] | several | 3.6.3.16 | AMNPINJH_00291 | -
cellobiose transport via PEP:Pyr PTS | cellobiose [extracellular space] + phosphonatoenolpyruvate [cytosol] => 6-phosphonato-beta-D-glucosyl-(1->4)-D-glucose(2-) [cytosol] + pyruvate [cytosol] | several | - | (AMNPINJH_01145 and AMNPINJH_01402 and AMNPINJH_01403) or (AMNPINJH_01402 and AMNPINJH_02137 and AMNPINJH_02140 and AMNPINJH_02141 and AMNPINJH_01403) | -
D-mannose transport via PEP:Pyr PTS (periplasm) | D-mannopyranose [periplasm] + phosphonatoenolpyruvate [cytosol] => alpha-D-mannose 6-phosphate(2-) [cytosol] + pyruvate [cytosol] | several | - | AMNPINJH_02054 and AMNPINJH_02055 and AMNPINJH_02056 and AMNPINJH_01402 and AMNPINJH_01403 | -
maltose transport via PEP:Pyr PTS (periplasm) | maltose [periplasm] + phosphonatoenolpyruvate [cytosol] => alpha-maltose 6'-phosphate(2-) [cytosol] + pyruvate [cytosol] | several | - | AMNPINJH_02264 and AMNPINJH_01401 and AMNPINJH_01403 and AMNPINJH_01402 | -
D-cysteine uptake via ABC system (periplasm) | ATP(4-) [cytosol] + D-cysteine zwitterion [periplasm] + H2O [cytosol] => ADP(3-) [cytosol] + D-cysteine zwitterion [cytosol] + hydron [cytosol] + phosphate [cytosol] | several | - | - | -
D-glucose transport via ABC system (periplasm) | ATP(4-) [cytosol] + D-glucopyranose [periplasm] + H2O [cytosol] => ADP(3-) [cytosol] + D-glucopyranose [cytosol] + hydron [cytosol] + phosphate [cytosol] | several | 3.6.3.17 | AMNPINJH_01667 and AMNPINJH_01668 and AMNPINJH_01666 | -
O-Acetyl-L-serine export via facilitated transport | O-acetyl-L-serine [cytosol] => O-acetyl-L-serine [periplasm] | several | - | AMNPINJH_01242 or AMNPINJH_02364 | -
sn-glycerol-3-phosphoglycerol transport via ABC system (periplasm) | ATP(4-) [cytosol] + sn-glycero-3-phosphoglycerol(1-) [periplasm] + H2O [cytosol] => ADP(3-) [cytosol] + sn-glycero-3-phosphoglycerol(1-) [cytosol] + hydron [cytosol] + phosphate [cytosol] | several | - | AMNPINJH_00344 and AMNPINJH_00343 and AMNPINJH_00341 and AMNPINJH_00342 | -
sn-glycerol-3-phosphoethanolamine transport via ABC system (periplasm) | ATP(4-) [cytosol] + 1-(sn-glycero-3-O-phosphonato)-1D-myo-inositol [periplasm] + H2O [cytosol] => ADP(3-) [cytosol] + 1-(sn-glycero-3-O-phosphonato)-1D-myo-inositol [cytosol] + hydron [cytosol] + phosphate [cytosol] | several | - | AMNPINJH_00344 and AMNPINJH_00343 and AMNPINJH_00341 and AMNPINJH_00342 | -
sn-glycerol-3-phosphoserine transport via ABC system (periplasm) | ATP(4-) [cytosol] + sn-glycero-3-phosphoserine(1-) [periplasm] + H2O [cytosol] => ADP(3-) [cytosol] + sn-glycero-3-phosphoserine(1-) [cytosol] + hydron [cytosol] + phosphate [cytosol] | several | - | AMNPINJH_00344 and AMNPINJH_00343 and AMNPINJH_00341 and AMNPINJH_00342 | -
phosphatidate transport via ABC system (n-C16:0, periplasm) | ATP(4-) [cytosol] + H2O [cytosol] + 1,2-dihexadecanoyl-sn-glycerol-3-phosphate(2-) [cytosol] => ADP(3-) [cytosol] + hydron [cytosol] + 1,2-dihexadecanoyl-sn-glycerol-3-phosphate(2-) [periplasm] + phosphate [cytosol] | several | - | AMNPINJH_02982 | -
D-alanyl-D-alanine (DalaDala) transport via ABC system (periplasm) | D-alanyl-D-alanine zwitterion [periplasm] + ATP(4-) [cytosol] + H2O [cytosol] => ADP(3-) [cytosol] + D-alanyl-D-alanine zwitterion [cytosol] + hydron [cytosol] + phosphate [cytosol] | several | - | (AMNPINJH_00247 and AMNPINJH_00249 and AMNPINJH_00248 and AMNPINJH_00251 and AMNPINJH_00250) or (AMNPINJH_02419 and AMNPINJH_02420 and AMNPINJH_02423 and AMNPINJH_02421 and AMNPINJH_02422) | -
sn-glycerol-3-phosphoethanolamine transport via ABC system (periplasm) | ATP(4-) [cytosol] + glycerophosphatidylethanolamine [periplasm] + H2O [cytosol] => ADP(3-) [cytosol] + glycerophosphatidylethanolamine [cytosol] + hydron [cytosol] + phosphate [cytosol] | several | - | AMNPINJH_00344 and AMNPINJH_00343 and AMNPINJH_00341 and AMNPINJH_00342 | -
sn-glycerol-3-phosphocholine transport via ABC system (periplasm) | ATP(4-) [cytosol] + choline alfoscerate [periplasm] + H2O [cytosol] => ADP(3-) [cytosol] + choline alfoscerate [cytosol] + hydron [cytosol] + phosphate [cytosol] | several | - | AMNPINJH_00344 and AMNPINJH_00343 and AMNPINJH_00341 and AMNPINJH_00342 | -
1,2 diacylglycerol transport via flipping (periplasm to cytoplasm, n-C14:1) | 1,2-di-(7Z-tetradecenoyl)-sn-glycerol [periplasm] => 1,2-di-(7Z-tetradecenoyl)-sn-glycerol [cytosol] | several | - | - | -
L-Prolinylglycine (Pro-Gly) transport via ABC system (periplasm) | ATP(4-) [cytosol] + H2O [cytosol] + L-prolinylglycine zwitterion [periplasm] => ADP(3-) [cytosol] + hydron [cytosol] + phosphate [cytosol] + L-prolinylglycine zwitterion [cytosol] | several | - | AMNPINJH_00247 and AMNPINJH_00249 and AMNPINJH_00251 and AMNPINJH_00250 and AMNPINJH_00248 | -
Fructose transport via PEP:Pyr PTS (f6p generating) (periplasm) | beta-D-fructofuranose [periplasm] + phosphonatoenolpyruvate [cytosol] => beta-D-fructofuranose 6-phosphate(2-) [cytosol] + pyruvate [cytosol] | several | - | AMNPINJH_02055 and AMNPINJH_02056 and AMNPINJH_01402 and AMNPINJH_02054 and AMNPINJH_01403 | -
Glucose-6-phosphate transport via phosphate antiport (periplasm) | D-glucopyranose 6-phosphate(2-) [periplasm] + 2 phosphate [cytosol] => D-glucopyranose 6-phosphate(2-) [cytosol] + 2 phosphate [periplasm] | several | - | AMNPINJH_00118 | -
(S)-Propane-1,2-diol facilitated transport (periplasm) | (S)-propane-1,2-diol [periplasm] <=> (S)-propane-1,2-diol [cytosol] | several | - | - | -
D-glucosamine transport via PEP:Pyr PTS (periplasm) | 2-ammonio-2-deoxy-D-glucopyranose [periplasm] + phosphonatoenolpyruvate [cytosol] => alpha-D-glucosamine 6-phosphate(1-) [cytosol] + pyruvate [cytosol] | several | - | AMNPINJH_01403 and AMNPINJH_01402 and AMNPINJH_02054 and AMNPINJH_02056 and AMNPINJH_02055 | -
(R)-Propane-1,2-diol facilitated transport (periplasm) | (R)-propane-1,2-diol [periplasm] <=> (R)-propane-1,2-diol [cytosol] | several | - | - | -
KDO(2)-lipid IV A transport via ABC system (periplasm) | ATP(4-) [cytosol] + H2O [cytosol] + (KDO)2-lipid IVA(6-) [cytosol] => ADP(3-) [cytosol] + hydron [cytosol] + (KDO)2-lipid IVA(6-) [periplasm] + phosphate [cytosol] | several | - | AMNPINJH_02982 | -
Fructose-6-phosphate transport via phosphate antiport (periplasm) | beta-D-fructofuranose 6-phosphate(2-) [periplasm] + 2 phosphate [cytosol] => beta-D-fructofuranose 6-phosphate(2-) [cytosol] + 2 phosphate [periplasm] | several | - | AMNPINJH_00118 | -
propanal transport via channel (periplasm) | propanal [cytosol] <=> propanal [periplasm] | several | - | - | -
D-Glucosamine 6-phosphate transport via phosphate antiport (periplasm) | alpha-D-glucosamine 6-phosphate(1-) [periplasm] + 2 phosphate [cytosol] => alpha-D-glucosamine 6-phosphate(1-) [cytosol] + 2 phosphate [periplasm] | several | - | AMNPINJH_00118 | -
phosphatidylethanolamine transport via ABC system (n-C16:0, periplasm) | ATP(4-) [cytosol] + H2O [cytosol] + 1,2-dihexadecanoyl-sn-glycero-3-phosphoethanolamine zwitterion [cytosol] => ADP(3-) [cytosol] + hydron [cytosol] + 1,2-dihexadecanoyl-sn-glycero-3-phosphoethanolamine zwitterion [periplasm] + phosphate [cytosol] | several | - | AMNPINJH_02982 | -
1,2 diacylglycerol transport via flipping (periplasm to cytoplasm, n-C14:0) | 1,2 ditetradecanoylglycerol [periplasm] => 1,2 ditetradecanoylglycerol [cytosol] | several | - | - | -
1,2 diacylglycerol transport via flipping (periplasm to cytoplasm, n-C16:0) | 1,2-dipalmitoyl-sn-glycerol [periplasm] => 1,2-dipalmitoyl-sn-glycerol [cytosol] | several | - | - | -
1,2 diacylglycerol transport via flipping (periplasm to cytoplasm, n-C18:0) | 1,2-dioctadecanoyl-sn-glycerol [periplasm] => 1,2-dioctadecanoyl-sn-glycerol [cytosol] | several | - | - | -
phosphatidate transport via ABC system (n-C14:0, periplasm) | ATP(4-) [cytosol] + H2O [cytosol] + 1,2-dimyrsitoylphosphatidate(2-) [cytosol] => ADP(3-) [cytosol] + hydron [cytosol] + 1,2-dimyrsitoylphosphatidate(2-) [periplasm] + phosphate [cytosol] | several | - | AMNPINJH_02982 | -
1,2 diacylglycerol transport via flipping (periplasm to cytoplasm, n-C12:0) | 1,2-dilauroyl-sn-glycerol [periplasm] => 1,2-dilauroyl-sn-glycerol [cytosol] | several | - | - | -
2-Acyl-sn-glycero-3-phosphoethanolamine (n-C14:0) transporter via facilitated diffusion (periplasm) | PE(0:0/14:0) [periplasm] => PE(0:0/14:0) [cytosol] | several | - | AMNPINJH_01020 | -
2-Acyl-sn-glycero-3-phosphoethanolamine (n-C16:0) transporter via facilitated diffusion (periplasm) | 2-hexadecanoyl-sn-glycero-3-phosphoethanolamine zwitterion [periplasm] => 2-hexadecanoyl-sn-glycero-3-phosphoethanolamine zwitterion [cytosol] | several | - | AMNPINJH_01020 | -
2-Acyl-sn-glycero-3-phosphoethanolamine (n-C18:0) transporter via facilitated diffusion (periplasm) | 2-octadecanoyl-sn-glycero-3-phosphoethanolamine [periplasm] => 2-octadecanoyl-sn-glycero-3-phosphoethanolamine [cytosol] | several | - | AMNPINJH_01020 | -
phosphatidylethanolamine transport via ABC system (n-C18:0, periplasm) | ATP(4-) [cytosol] + H2O [cytosol] + 1,2-distearoylphosphatidylethanolamine zwitterion [cytosol] => ADP(3-) [cytosol] + hydron [cytosol] + 1,2-distearoylphosphatidylethanolamine zwitterion [periplasm] + phosphate [cytosol] | several | - | AMNPINJH_02982 | -
L-Cysteinylglycine (Cys-Gly) transport via ABC system (periplasm) | ATP(4-) [cytosol] + L-cysteinylglycine zwitterion [periplasm] + H2O [cytosol] => ADP(3-) [cytosol] + L-cysteinylglycine zwitterion [cytosol] + hydron [cytosol] + phosphate [cytosol] | several | - | AMNPINJH_00247 and AMNPINJH_00249 and AMNPINJH_00248 and AMNPINJH_00251 and AMNPINJH_00250 | -
1,2 diacylglycerol transport via flipping (periplasm to cytoplasm, n-C16:1) | 1,2-di-palmitoleoyl-2-sn-glycerol [periplasm] => 1,2-di-palmitoleoyl-2-sn-glycerol [cytosol] | several | - | - | -
1,2 diacylglycerol transport via flipping (periplasm to cytoplasm, n-C18:1) | 1,2-di-[(11Z)-octadecenoyl]glycerol [periplasm] => 1,2-di-[(11Z)-octadecenoyl]glycerol [cytosol] | several | - | - | -
Na+/Propionate symporter (periplasm) | sodium(1+) [periplasm] + propionate [periplasm] => sodium(1+) [cytosol] + propionate [cytosol] | several | - | AMNPINJH_02880 | -
D-xylonate reversible tranposrt (periplasm) | D-xylonate [periplasm] <=> D-xylonate [cytosol] | several | - | - | -
2-Deoxy-D-glucose transport via PEP:Pyr PTS (periplasm) | 2-deoxy-D-glucopyranose [periplasm] + phosphonatoenolpyruvate [cytosol] => 2-deoxy-D-glucopyranose 6-phosphate(2-) [cytosol] + pyruvate [cytosol] | several | - | AMNPINJH_01403 and AMNPINJH_02056 and AMNPINJH_02054 and AMNPINJH_01402 and AMNPINJH_02055 | -
arbutin transport via PEP:Pyr PTS (periplasm) | hydroquinone O-beta-D-glucopyranoside [periplasm] + phosphonatoenolpyruvate [cytosol] => arbutin 6-phosphate(2-) [cytosol] + pyruvate [cytosol] | several | - | (AMNPINJH_00060 and AMNPINJH_01402 and AMNPINJH_01403) or (AMNPINJH_01145 and AMNPINJH_01402 and AMNPINJH_01403) | -
pyridoxal import | pyridoxal [periplasm] => pyridoxal [cytosol] | several | - | - | -
Na+/ 2,3-Dioxo-L-gulonate symport (periplasm) | 2,3-diketogulonate [periplasm] + sodium(1+) [periplasm] => 2,3-diketogulonate [cytosol] + sodium(1+) [cytosol] | several | - | AMNPINJH_00212 and AMNPINJH_00210 and AMNPINJH_00211 | -
pyridoxine import | pyridoxine [periplasm] => pyridoxine [cytosol] | several | - | - | -
pyridoxamine import | pyridoxaminium(1+) [periplasm] => pyridoxaminium(1+) [cytosol] | several | - | - | -
chitobiose transport via PEP:Pyr PTS (periplasm) | N,N'-diacetylchitobiose [periplasm] + phosphonatoenolpyruvate [cytosol] => diacetylchitobiose-6'-phosphate(2-) [cytosol] + pyruvate [cytosol] | several | - | AMNPINJH_02137 and AMNPINJH_02140 and AMNPINJH_02141 and AMNPINJH_01403 and AMNPINJH_01402 | -
F- efflux transport | fluoride [cytosol] => fluoride [periplasm] | several | - | AMNPINJH_03356 | -
Quinate transport (periplasm) | (-)-quinic acid [periplasm] <=> (-)-quinic acid [cytosol] | several | - | - | -
sn-Glycerol 2-phosphate transport via ABC system (periplasm) | ATP(4-) [cytosol] + glycerol 2-phosphate(2-) [periplasm] + H2O [cytosol] => ADP(3-) [cytosol] + glycerol 2-phosphate(2-) [cytosol] + hydron [cytosol] + phosphate [cytosol] | several | - | AMNPINJH_00344 and AMNPINJH_00341 and AMNPINJH_00343 and AMNPINJH_00342 | -
cystine efflux transport | L-cystine [cytosol] => L-cystine [periplasm] | several | - | AMNPINJH_04429 | -
pseudouridine transport via permease | pseudouridine [periplasm] => pseudouridine [cytosol] | several | - | AMNPINJH_01651 | -
Methane Transport(periplasm) | methane [cytosol] => methane [periplasm] | several | - | - | -
copper transport out via permease (no H+) | copper(1+) [cytosol] => copper(1+) [periplasm] | several | - | AMNPINJH_00510 or AMNPINJH_03513 or AMNPINJH_02527 or AMNPINJH_03428 or AMNPINJH_04189 or AMNPINJH_00912 or AMNPINJH_03096 | -
CO2 transporter via diffusion (periplasm) | CO2 [periplasm] <=> CO2 [cytosol] | several | - | none (spontaneous) | -
acetaldehyde reversible transport (periplasm) | acetaldehyde [periplasm] <=> acetaldehyde [cytosol] | several | - | none (spontaneous) | -
formaldehyde transport via diffusion (periplasm) | formaldehyde [periplasm] <=> formaldehyde [cytosol] | several | - | none (spontaneous) | -
h2s transport (periplasm) | hydrogen sulfide [cytosol] => hydrogen sulfide [periplasm] | several | - | none (spontaneous) | -
hydrogen transport diffusion (periplasm) | dihydrogen [periplasm] <=> dihydrogen [cytosol] | several | - | none (spontaneous) | -
Methanol reversible transport via diffusion (periplasm) | methanol [periplasm] <=> methanol [cytosol] | several | - | none (spontaneous) | -
ethanol reversible transport via diffusion (periplasm) | ethanol [periplasm] <=> ethanol [cytosol] | several | - | none (spontaneous) | -
Dimethyl sulfoxide transport via diffusion (periplasm) | dimethyl sulfoxide [periplasm] <=> dimethyl sulfoxide [cytosol] | several | - | none (spontaneous) | -
Galactitol transport via PEP:Pyr PTS (periplasm) | galactitol [periplasm] + phosphonatoenolpyruvate [cytosol] => galactitol 1-phosphate(2-) [cytosol] + pyruvate [cytosol] | several | - | GAP | -
2,3-dihydroxypropane 1-sulfonate transporter | 3-sulfopropanediol(1-) [cytosol] => 3-sulfopropanediol(1-) [periplasm] | several | - | GAP | -
sulfoquinovose transporter | 6-sulfo-alpha-D-quinovose(1-) [periplasm] => 6-sulfo-alpha-D-quinovose(1-) [cytosol] | several | - | GAP | -
methylpshophonic acid abc transporter | ATP(4-) [cytosol] + H2O [cytosol] + methylphosphonate(1-) [periplasm] => ADP(3-) [cytosol] + hydron [cytosol] + methylphosphonate(1-) [cytosol] + phosphate [cytosol] | several | - | GAP | -
L-valine transport via ABC system (periplasm) | ATP(4-) [cytosol] + H2O [cytosol] + L-valine zwitterion [periplasm] => ADP(3-) [cytosol] + hydron [cytosol] + phosphate [cytosol] + L-valine zwitterion [cytosol] | several | - | AMNPINJH_00337 and AMNPINJH_00338 and AMNPINJH_00334 and AMNPINJH_00339 and AMNPINJH_00340 | -
L-valine transport out via proton antiport (periplasm) | hydron [periplasm] + L-valine zwitterion [cytosol] => hydron [cytosol] + L-valine zwitterion [periplasm] | several | - | (AMNPINJH_01178 and AMNPINJH_01179) or AMNPINJH_04210 | -
L-valine reversible transport via proton symport (periplasm) | hydron [periplasm] + L-valine zwitterion [periplasm] => hydron [cytosol] + L-valine zwitterion [cytosol] | several | - | AMNPINJH_03579 | -
L-alanine transport via ABC system (periplasm) | L-alanine [periplasm] + ATP(4-) [cytosol] + H2O [cytosol] => ADP(3-) [cytosol] + L-alanine [cytosol] + hydron [cytosol] + phosphate [cytosol] | several | - | AMNPINJH_00340 and AMNPINJH_00338 and AMNPINJH_00339 and AMNPINJH_00334 and AMNPINJH_00337 | -
L-alanine export via facilited diffusion | L-alanine [cytosol] => L-alanine [periplasm] | several | - | AMNPINJH_01190 | -
L-alanine transport in via sodium symport (periplasm) | L-alanine [periplasm] + sodium(1+) [periplasm] => L-alanine [cytosol] + sodium(1+) [cytosol] | several | - | AMNPINJH_03951 | -
L-alanine transport in via proton symport (periplasm) | L-alanine [periplasm] + hydron [periplasm] => L-alanine [cytosol] + hydron [cytosol] | several | - | AMNPINJH_04129 or AMNPINJH_04222 | -
L-cysteine uptake via ABC system (periplasm) | ATP(4-) [cytosol] + L-cysteine zwitterion [periplasm] + H2O [cytosol] => ADP(3-) [cytosol] + L-cysteine zwitterion [cytosol] + hydron [cytosol] + phosphate [cytosol] | several | 3.6.3.21 | AMNPINJH_01935 and AMNPINJH_01933 and AMNPINJH_01936 | -
L-cysteine export via ABC system (cytoplasm to periplasm) | ATP(4-) [cytosol] + L-cysteine zwitterion [cytosol] + H2O [cytosol] => ADP(3-) [cytosol] + L-cysteine zwitterion [periplasm] + hydron [cytosol] + phosphate [cytosol] | several | 3.6.3.21 | AMNPINJH_03010 and AMNPINJH_03011 | -
L-cysteine export via facilitated transport | L-cysteine zwitterion [cytosol] => L-cysteine zwitterion [periplasm] | several | - | AMNPINJH_01242 or AMNPINJH_02364 | -
L-leucine transport via ABC system (periplasm) | ATP(4-) [cytosol] + H2O [cytosol] + L-leucine zwitterion [periplasm] => ADP(3-) [cytosol] + hydron [cytosol] + L-leucine zwitterion [cytosol] + phosphate [cytosol] | several | - | (AMNPINJH_00339 and AMNPINJH_00334 and AMNPINJH_00337 and AMNPINJH_00340 and AMNPINJH_00338) or (AMNPINJH_00336 and AMNPINJH_00338 and AMNPINJH_00339 and AMNPINJH_00337 and AMNPINJH_00340) | -
L-leucine transport out via proton antiport (periplasm) | hydron [periplasm] + L-leucine zwitterion [cytosol] => hydron [cytosol] + L-leucine zwitterion [periplasm] | several | - | AMNPINJH_02077 or AMNPINJH_04210 | -
L-leucine reversible transport via proton symport (periplasm) | hydron [periplasm] + L-leucine zwitterion [periplasm] => hydron [cytosol] + L-leucine zwitterion [cytosol] | several | - | AMNPINJH_03579 | -
L-methionine transport via ABC system (periplasm) | ATP(4-) [cytosol] + H2O [cytosol] + L-methionine [periplasm] => ADP(3-) [cytosol] + hydron [cytosol] + L-methionine [cytosol] + phosphate [cytosol] | several | - | AMNPINJH_03750 and AMNPINJH_03751 and AMNPINJH_03749 | -
L-methionine tranport out via proton antiport (periplasm) | hydron [periplasm] + L-methionine [cytosol] => hydron [cytosol] + L-methionine [periplasm] | several | - | AMNPINJH_02077 or AMNPINJH_04210 | -
L-serine via sodium symport (periplasm) | sodium(1+) [periplasm] + L-serine [periplasm] => sodium(1+) [cytosol] + L-serine [cytosol] | several | - | AMNPINJH_00723 | -
L-serine export via facilitated transport | L-serine [cytosol] => L-serine [periplasm] | several | - | AMNPINJH_02364 | -
L-serine reversible transport via proton symport (periplasm) | hydron [periplasm] + L-serine [periplasm] => hydron [cytosol] + L-serine [cytosol] | several | - | AMNPINJH_01059 or AMNPINJH_00695 | -
L-isoleucine transport via ABC system (periplasm) | ATP(4-) [cytosol] + H2O [cytosol] + L-isoleucine zwitterion [periplasm] => ADP(3-) [cytosol] + hydron [cytosol] + L-isoleucine zwitterion [cytosol] + phosphate [cytosol] | several | - | AMNPINJH_00338 and AMNPINJH_00339 and AMNPINJH_00334 and AMNPINJH_00337 and AMNPINJH_00340 | -
L-isoleucine transport out via proton antiport (periplasm) | hydron [periplasm] + L-isoleucine zwitterion [cytosol] => hydron [cytosol] + L-isoleucine zwitterion [periplasm] | several | - | AMNPINJH_04210 | -
L-isoleucine reversible transport via proton symport (periplasm) | hydron [periplasm] + L-isoleucine zwitterion [periplasm] => hydron [cytosol] + L-isoleucine zwitterion [cytosol] | several | - | AMNPINJH_03579 | -
spermidine transport via ABC system (periplasm) | ATP(4-) [cytosol] + H2O [cytosol] + spermidine(3+) [periplasm] => ADP(3-) [cytosol] + hydron [cytosol] + phosphate [cytosol] + spermidine(3+) [cytosol] | several | 3.6.3.31 | (AMNPINJH_02767 and AMNPINJH_02765 and AMNPINJH_02766 and AMNPINJH_02764) or (AMNPINJH_02466 and AMNPINJH_02467 and AMNPINJH_02468 and AMNPINJH_02469) | -
spermidine transport out via proton antiport (periplasm) | hydron [periplasm] + spermidine(3+) [cytosol] => hydron [cytosol] + spermidine(3+) [periplasm] | several | - | AMNPINJH_02286 and AMNPINJH_02287 | -
Reduced glutathione via ABC system (periplasm) | ATP(4-) [cytosol] + glutathionate(1-) [periplasm] + H2O [cytosol] => ADP(3-) [cytosol] + glutathionate(1-) [cytosol] + hydron [cytosol] + phosphate [cytosol] | several | - | AMNPINJH_03070 and AMNPINJH_03071 and AMNPINJH_03072 and AMNPINJH_03069 | -
glutathione export via ABC system (cytoplasm to periplasm) | ATP(4-) [cytosol] + glutathionate(1-) [cytosol] + H2O [cytosol] => ADP(3-) [cytosol] + glutathionate(1-) [periplasm] + hydron [cytosol] + phosphate [cytosol] | several | - | AMNPINJH_03011 and AMNPINJH_03010 | -
glycine transport in via sodium symport (periplasm) | glycine [periplasm] + sodium(1+) [periplasm] => glycine [cytosol] + sodium(1+) [cytosol] | several | - | AMNPINJH_03951 | -
glycine transport via facillitated diffusion | glycine [cytosol] <=> glycine [periplasm] | several | - | AMNPINJH_04445 | -
glycine transport in via proton symport (periplasm) | glycine [periplasm] + hydron [periplasm] => glycine [cytosol] + hydron [cytosol] | several | - | AMNPINJH_02074 or AMNPINJH_04129 | -
Fructoselysine transport via proton symport (periplasm) | fructosyllysine(1+) [periplasm] + hydron [periplasm] => fructosyllysine(1+) [cytosol] + hydron [cytosol] | several | - | AMNPINJH_00423 | -
psicoselysine transport via proton symport (periplasm) | hydron [periplasm] + psicosyllysine(1+) [periplasm] => hydron [cytosol] + psicosyllysine(1+) [cytosol] | several | - | AMNPINJH_00423 | -
beta-alanine transport in via proton symport (periplasm) | beta-alanine [periplasm] + hydron [periplasm] => beta-alanine [cytosol] + hydron [cytosol] | several | - | AMNPINJH_04129 | -
D-alanine transport in via proton symport (periplasm) | D-alanine [periplasm] + hydron [periplasm] => D-alanine [cytosol] + hydron [cytosol] | several | - | AMNPINJH_04129 | -
L-galactonate transport via proton symport (periplasm) | L-galactonate [periplasm] + hydron [periplasm] => L-galactonate [cytosol] + hydron [cytosol] | several | - | AMNPINJH_04009 | -
thymine transport out via proton antiport (periplasm) | hydron [periplasm] + thymine [cytosol] => hydron [cytosol] + thymine [periplasm] | several | - | - | -
ethanolamine transport in via proton symport | ethanolaminium(1+) [periplasm] + hydron [periplasm] => ethanolaminium(1+) [cytosol] + hydron [cytosol] | several | - | - | -
L-alanyl-L-glutamate transport in via proton symport (periplasm) | L-alanyl-L-glutamate(1-) [periplasm] + hydron [periplasm] => L-alanyl-L-glutamate(1-) [cytosol] + hydron [cytosol] | several | - | AMNPINJH_02250 or AMNPINJH_00298 or AMNPINJH_04222 or AMNPINJH_03271 | -
L-alanyl-D-glutamate transport in via proton symport (periplasm) | L-alanyl-D-glutamate(1-) [periplasm] + hydron [periplasm] => L-alanyl-D-glutamate(1-) [cytosol] + hydron [cytosol] | several | - | AMNPINJH_03271 or AMNPINJH_02250 or AMNPINJH_00298 or AMNPINJH_04222 | -
Biotin transport via proton symport (periplasm) | biotinate [periplasm] + hydron [periplasm] => biotinate [cytosol] + hydron [cytosol] | several | - | - | -
D-tartrate transport via proton symport (3 H) (periplasm) | 3 hydron [periplasm] + D-tartrate(2-) [periplasm] => 3 hydron [cytosol] + D-tartrate(2-) [cytosol] | several | - | AMNPINJH_04231 | -
quorum signal AI-2 exporter | (2R,4S)-2-methyltetrahydrofuran-2,3,3,4-tetrol [cytosol] => (2R,4S)-2-methyltetrahydrofuran-2,3,3,4-tetrol [periplasm] | several | - | AMNPINJH_02285 | -
autoinducer-2 ABC transporter | ATP(4-) [cytosol] + H2O [cytosol] + (2R,4S)-2-methyltetrahydrofuran-2,3,3,4-tetrol [periplasm] => ADP(3-) [cytosol] + hydron [cytosol] + (2R,4S)-2-methyltetrahydrofuran-2,3,3,4-tetrol [cytosol] + phosphate [cytosol] | several | - | AMNPINJH_02381 and AMNPINJH_02384 and AMNPINJH_02382 and AMNPINJH_02383 | -
cholate transport via proton antiport | Cholate c [cytosol] + hydron [periplasm] => Cholate c [periplasm] + hydron [cytosol] | several | - | AMNPINJH_04018 | -
4-hydroxybenzoate transport out via antiporter | 4-hydroxybenzoate [cytosol] + hydron [periplasm] => 4-hydroxybenzoate [periplasm] + hydron [cytosol] | several | - | AMNPINJH_00562 and AMNPINJH_00561 | -
uric acid transporter | hydron [periplasm] + 7H-purine-2,6,8-triol [periplasm] => hydron [cytosol] + 7H-purine-2,6,8-triol [cytosol] | several | - | AMNPINJH_00949 | -
S-methylmethionine permease (periplasm) | hydron [periplasm] + S-methyl-L-methionine [periplasm] => hydron [cytosol] + S-methyl-L-methionine [cytosol] | several | - | GAP | -

Subsystem: Transport, Inner Membrane